Reactions with no subsystem in Clostridium perfringens ATCC 13124
Subsystem of AGORA2 Clostridium perfringens ATCC 13124, a genome-scale metabolic model of Clostridium perfringens ATCC 13124, version 2.01. It holds 5 reactions and 18 genes.

1. ATP synthase (four protons for one ATP) (ATPS4), EC 3.6.3.14
   ADP [cytosol] + 4 H+ [extracellular space] + phosphate [cytosol] → ATP [cytosol] + H2O [cytosol] + 3 H+ [cytosol]
   Genes: (195103.9.peg.1832 and 195103.9.peg.1833 and 195103.9.peg.1834 and 195103.9.peg.1835 and 195103.9.peg.1836 and 195103.9.peg.1837 and 195103.9.peg.1838 and 195103.9.peg.1839) or (195103.9.peg.2378 and 195103.9.peg.2379 and 195103.9.peg.2380 and 195103.9.peg.2381 and 195103.9.peg.2382 and 195103.9.peg.2383 and 195103.9.peg.2384 and 195103.9.peg.2385)
   MetaNetX MNXR81785

2. flavin reductase (NAD) (FLVRx), EC 1.5.1.36, 1.5.1.41
   H+ + NADH + Riboflavin → NAD+ + Reduced riboflavin  (cytosol)
   Genes: g.203.peg.1530
   MetaNetX MNXR82867

3. hydrogen:ferredoxin oxidoreductase (HYD4), EC 1.12.7.2
   Reduced ferredoxin → Oxidized ferredoxin + Hydrogen  (cytosol)

4. Nitrate reductase (Menaquinol-8) (NO3R2), EC 1.7.99.4
   2 H+ [cytosol] + Menaquinol 8 [cytosol] + Nitrate [cytosol] → H2O [cytosol] + 2 H+ [extracellular space] + Menaquinone 8 [cytosol] + Nitrite [cytosol]
   Genes: g.203.peg.1549
   MetaNetX MNXR69545

5. biomass012
   0.0079397 10-Formyltetrahydrofolate + 0.0079397 2-Demethylmenaquinone 8 + 0.0079397 5-Methyltetrahydrofolate + 0.0079397 acyl carrier protein + 0.0018061 Peptidoglycan polymer (n subunits) + 0.0079397 Adenosylcobalamin + 0.0018061 Anteisoheptadecanoyllipoteichoic acid (n=24), linked, unsubstituted + 0.0018061 Anteisoheptadecanoyllipoteichoic acid (n=24), linked, N-acetyl-D-glucosamine + 0.0018061 Anteisoheptadecanoyllipoteichoic acid (n=24), linked, D-alanine substituted + 0.0018061 Anteisoheptadecanoyllipoteichoic acid (n=24), linked, glucose substituted + 0.26756 L-alanine + 0.0079397 S-Adenosyl-L-methionine + 0.1934 L-arginine + 0.14833 L-asparagine + 0.14833 L-aspartate + 41.2914 ATP + 0.0079397 calcium(2+) + 0.0079397 Chloride + 0.0085871 cardiolipin (tetraoctadecanoyl, n-C18:0) + 0.0085871 cardiolipin (14-methyl-hexadecanoyl, anteiso-C17) + 0.0085871 cardiolipin (15-methyl-hexadecanoyl, iso-C17) + 0.0079397 CoA + 0.0079397 Co2+ + 0.026124 CTP + 0.0079397 Cu2+ + 0.056954 L-cysteine + 0.019251 dATP + 0.0076281 dCTP + 0.0076281 dGTP + DNA replication + 0.019251 dTTP + 0.0079397 FAD + 0.0079397 Fe2+ + 0.0079397 Fe3+ + 0.26101 L-glutamine + 0.26101 L-glutamate + 0.40933 Glycine + 0.0018061 glycerol teichoic acid (n=45), linked, unsubstituted + 0.0018061 glycerol teichoic acid (n=45), linked, D-ala substituted + 0.0018061 glycerol teichoic acid (n=45), linked, glucose substituted + 0.0079397 Reduced glutathione + 0.042403 GTP + 41.257 H+ + 0.081948 L-histidine + 0.0018061 Isoheptadecanoyllipoteichoic acid (n=24), linked, unsubstituted + 0.0018061 Isoheptadecanoyllipoteichoic acid (n=24), linked, N-acetyl-D-glucosamine + 0.0018061 Isoheptadecanoyllipoteichoic acid (n=24), linked, D-alanine substituted + 0.0018061 Isoheptadecanoyllipoteichoic acid (n=24), linked, glucose substituted + 0.27043 L-isoleucine + 0.0079397 potassium + 0.34746 L-leucine + 0.3237 L-lysine + 0.1135 L-methionine + 0.0079397 magnesium + 0.0079397 Mn2+ + 0.0079397 Menaquinone 8 + 0.0079397 NAD+ + 0.0079397 NADP+ + 0.0085871 phosphatidylethanolamine (dioctadecanoyl, n-C18:0) + 0.0085871 Phosphatidylethanolamine (14-methyl-hexadecanoyl, anteiso-C17) + 0.0085871 Phosphatidylethanolamine (15-methyl-hexadecanoyl, iso-C17) + 0.0085871 Phosphatidylglycerol (dioctadecanoyl, n-C18:0) + 0.0085871 Phosphatidylglycerol (14-methyl-hexadecanoyl, anteiso-C17) + 0.0085871 Phosphatidylglycerol (15-methyl-hexadecanoyl, iso-C17) + 0.17619 L-phenylalanine + 0.0079397 Protoheme + 0.16103 L-proline + Protein biosynthesis + 0.0079397 Putrescine + 0.0079397 Pyridoxal 5-phosphate + 0.0079397 Ubiquinone-8 + 0.0079397 Riboflavin + RNA transcription + 0.21675 L-serine + 0.0079397 Siroheme + 0.0079397 sulfate + 0.0079397 Spermidine + 0.0018061 Stearoyllipoteichoic acid (n=24), linked, unsubstituted + 0.0018061 Stearoyllipoteichoic acid (n=24), linked, N-acetyl-D-glucosamine + 0.0018061 Stearoyllipoteichoic acid (n=24), linked, D-alanine substituted + 0.0018061 Stearoyllipoteichoic acid (n=24), linked, glucose substituted + 0.0018061 minor teichoic acid (acetylgalactosamine glucose phosphate, n=30) + 0.0079397 5,6,7,8-Tetrahydrofolate + 0.0079397 Thiamine diphosphate + 0.18684 L-threonine + 0.054496 L-tryptophan + 0.11104 L-tyrosine + 0.0018061 Undecaprenyl diphosphate + 0.001806 UDP-D-glucuronate + 0.028225 UTP + 0.30772 L-valine + 0.0079397 Zinc → 0.0072242 Peptidoglycan polymer (n-1 subunits) + 41.257 ADP + 0.0079397 apoprotein + Produced biomass + 0.0079397 Cobinamide + 0.0079397 5,6-Dimethylbenzimidazole + 45.354 H2O + 41.2491 phosphate + 0.18491 Diphosphate  (cytosol)